Organism: Saccharomyces cerevisiae
Category: Metabolic

Summary:
The biosynthesis of cardiolipin (CL) begins in the endoplasmic reticulum. Glycerone phosphate interacts with an NADPH resulting in the release of NADP and glycerol 3-phosphate. Glycerol 3-phosphate reacts with glycerol-3-phosphate O-acyltransferase resulting in the release of 1-acyl-sn-glycerol 3-phosphate (lysophosphatidic acid or LysoPA). The resulting compound reacts with an acyl-CoA via lysophosphatidate acyltransferase, resulting in the release of a phosphatidic acid (PA or 1,2-diacyl-sn-glycerol 3-phosphate). Phosphatidic acid is transported to the mitochondrial outer membrane. Once in, it gets transported into the mitochondrial inner membrane. The phosphatidic acid reacts with cytidine triphosphate through a phosphatidate cytidyltransferase resulting in the release of a CDP-diacylglycerol (CDP-DG). The resulting compound reacts with a glycerol 3-phosphate through a CDP-diacylglycerol-glycerol-3-phosphate 3-phosphatidyltransferase resulting in the release of cytidine monophosphate and phosphatidylglycerophosphate (PGP). PGP reacts with phosphatidylglycerophosphatase GEP4 resulting in the release of phosphatidylglycerol (PG). PG reacts with a CDP-DG through a cardiolipin synthase resulting in the release of CL and cytidine monophosphate. Cardiolipin remodelling begins with the removal of an acyl chain to form 1-monolysocardiolipin (1-MLCL) via the lipase Cld1p. This is followed by the enzyme Taz1p transferring an acyl chain from a phospholipid (e.g. phosphatidylcholine) to reform cardiolipin.

Proteins:
Glycerol-3-phosphate O-acyltransferase 2 (GPT2, P36148); Glycerol-3-phosphate O-acyltransferase 1 (SCT1, P32784); acyl-CoA:lyso-phospholipid acyltransferase (ALE1, Q08548); Probable 1-acyl-sn-glycerol-3-phosphate acyltransferase (SLC1, P33333); Lipase 4 (TGL4, P36165); Lysophosphatidic acid:oleoyl-CoA acyltransferase 1 (LOA1, Q06508); Lipase 5 (TGL5, Q12043); CDP-diacylglycerol--glycerol-3-phosphate 3-phosphatidyltransferase (PGS1, P25578); Phosphatidate cytidylyltransferase, mitochondrial (TAM41, P53230); Phosphatidylglycerophosphatase GEP4, mitochondrial (GEP4, P38812); Protein UPS1, mitochondrial (UPS1, Q05776); Mitochondrial distribution and morphology protein 34 (MDM34, P53083); Phosphatidate cytidylyltransferase (CDS1, P38221); Mitochondrial distribution and morphology protein 35 (MDM35, O60200); Maintenance of mitochondrial morphology protein 1 (MMM1, P41800); Mitochondrial distribution and morphology protein 10 (MDM10, P18409); Mitochondrial distribution and morphology protein 12 (MDM12, Q92328); Cardiolipin synthase (CMP-forming) (CRD1, Q07560); lipase Cldp1 (CENPK1137D_3078, N1P9W4); transacylase Taz1p (CENPK1137D_1833, N1NWI7)

Metabolites:
(2E)-Hexadecenoyl-CoA; 1-MLCL(0:0/16:0/16:0/16:0); 1-palmitoylglycerol 3-phosphate; 2-MLCL(16:0/16:0/16:0/0:0); CDP-DG(14:1(11Z)/18:0); CDP-DG(18:1(9Z)/20:0); CL(14:1(11Z)/18:0/18:1(9Z)/20:0); Coenzyme A; Cytidine monophosphate; Cytidine triphosphate; Glycerol 3-phosphate; Glycerone phosphate; Hydrogen Ion; NADP; NADPH; PA(14:1(11Z)/18:0); PG(14:1(11Z)/18:0); PGP(14:1(11Z)/18:0); Palmityl-CoA; Phosphate; Pyrophosphate; Water

Steps:
1. Hydrogen Ion + Glycerone phosphate + NADPH => NADP + Glycerol 3-phosphate
2. (2E)-Hexadecenoyl-CoA + Glycerol 3-phosphate => Coenzyme A + 1-palmitoylglycerol 3-phosphate; catalysed by Glycerol-3-phosphate O-acyltransferase (GPT2, SCT1)
3. Palmityl-CoA + 1-palmitoylglycerol 3-phosphate => Coenzyme A + PA(14:1(11Z)/18:0); catalysed by oleoyl-CoA: lysophosphatidate acyltransferase (LOA1, ALE1, TGL4, SLC1, TGL5)
4. Transport: PA(14:1(11Z)/18:0) [Endoplasmic Reticulum] => PA(14:1(11Z)/18:0) [Mitochondrial Outer Membrane]; transporter: ERMES COMPLEX (MMM1, MDM12, MDM10, MDM34)
5. Transport: PA(14:1(11Z)/18:0) [Mitochondrial Outer Membrane] => PA(14:1(11Z)/18:0) [Inner Membrane]; transporter: Ups1/Mdm35p heterodimer (UPS1, MDM35)
6. Cytidine triphosphate + Hydrogen Ion + PA(14:1(11Z)/18:0) => CDP-DG(14:1(11Z)/18:0) + Pyrophosphate; catalysed by Phosphatidate cytidylyltransferase (CDS1, TAM41); EC 2.7.7.41
7. CDP-DG(14:1(11Z)/18:0) + Glycerol 3-phosphate => Cytidine monophosphate + Hydrogen Ion + PGP(14:1(11Z)/18:0); catalysed by CDP-diacylglycerol--glycerol-3-phosphate 3-phosphatidyltransferase (PGS1); EC 2.7.8.5
8. Water + PGP(14:1(11Z)/18:0) => PG(14:1(11Z)/18:0) + Phosphate; catalysed by Phosphatidylglycerophosphatase GEP4, mitochondrial (GEP4); EC 3.1.3.27
9. PG(14:1(11Z)/18:0) + CDP-DG(18:1(9Z)/20:0) => Cytidine monophosphate + Hydrogen Ion + CL(14:1(11Z)/18:0/18:1(9Z)/20:0); catalysed by Cardiolipin synthase (CMP-forming) (CRD1); EC 2.7.8.41
10. CL(14:1(11Z)/18:0/18:1(9Z)/20:0) => CL(14:1(11Z)/18:0/18:1(9Z)/20:0) (the change is not specified)
11. CL(14:1(11Z)/18:0/18:1(9Z)/20:0) => 1-MLCL(0:0/16:0/16:0/16:0); catalysed by lipase Cldp1 (CENPK1137D_3078)
12. 1-MLCL(0:0/16:0/16:0/16:0) => 2-MLCL(16:0/16:0/16:0/0:0)
13. 2-MLCL(16:0/16:0/16:0/0:0) => 2-MLCL(16:0/16:0/16:0/0:0) (the change is not specified)
14. 2-MLCL(16:0/16:0/16:0/0:0) => CL(14:1(11Z)/18:0/18:1(9Z)/20:0); catalysed by transacylase Taz1p (CENPK1137D_1833)

Pathway: Cardiolipin Biosynthesis CL(14:1(11Z)/18:0/18:1(9Z)/20:0) (SMP0009398, PW010256)